AGORA2 Lactobacillus johnsonii FI9785, a genome-scale metabolic model of Lactobacillus johnsonii FI9785: subsystems with one or two reactions
Reactions are grouped by the subsystem they have in other AGORA2 strains.

1. 4-oxalocrotonate tautomerase, EC 5.3.2.6
   2-Hydroxymuconate <=> 4-Oxalocrotonate  (cytoplasm)
   Genes: WP_003647546.1 or FI9785_RS03055
2. 4-carboxymuconolactone decarboxylase, EC 4.1.1.44
   2-Carboxy-2,5-dihydro-5-oxofuran-2-acetate + H+ => 5-Oxo-4,5-dihydrofuran-2-acetate + CO2  (cytoplasm)
   Genes: FI9785_RS07110
Subsystem: Benzoate degradation

1. 4-Nitrophenyl phosphate phosphohydrolase, EC 3.1.3.1, 3.1.3.2, 3.1.3.41
   4-nitrophenyl phosphate(2-) + H2O => H+ + phosphate + 4-Hydroxynitrobenzene, p-Nitrophenol  (cytoplasm)
   Genes: WP_012846183.1 or WP_012846399.1 or WP_012846284.1 or WP_012846490.1
Subsystem: Aminobenzoate degradation

1. acetolactate decarboxylase, EC 4.1.1.5
   (S)-2-Acetolactate + H+ => (R)-Acetoin + CO2  (cytoplasm)
   Genes: FI9785_RS04845 or WP_012846238.1
2. succinate-semialdehyde dehydrogenase (NAD), reversible, EC 1.2.1.16, 1.2.1.24
   H2O + NAD+ + Succinic semialdehyde <=> 2 H+ + NADH + Succinate  (cytoplasm)
   Genes: FI9785_RS07355
Subsystem: Butanoate metabolism

1. biuret amidohydrolase
   Biuret + H2O <=> Allophanate + Ammonium  (cytoplasm)
   Genes: FI9785_RS08455 or WP_012846818.1 or def [WP_004894291.1] or FI9785_RS05450
2. Biuret amidohydrolase
   Biuret + H2O + H+ <=> CO2 + Ammonium + Urea  (cytoplasm)
   Genes: FI9785_RS08455 or WP_012846818.1 or def [WP_004894291.1] or FI9785_RS05450
Subsystem: Atrazine degradation

1. (3S)-citryl-CoA oxaloacetate-lyase (acetyl-CoA-forming)
   (3S)-Citryl-CoA <=> Acetyl-CoA + H+ + Oxaloacetate  (cytoplasm)
   Genes: WP_012846502.1
2. methyloxaloacetate carboxy-lyase (2-oxobutanoate-forming)
   2-Oxobutanoate + CO2 <=> H+ + Methyloxaloacetate  (cytoplasm)
   Genes: WP_012846137.1 or FI9785_RS04370
Subsystem: C5-branched dibasic acid metabolism

1. alpha,beta-Dihydroxyethyl-TPP:formaldehyde glycolaldehydetransferase
   alpha,beta-Dihydroxyethyl-ThDP + formaldehyde <=> glycerone + H+ + Thiamine diphosphate  (cytoplasm)
   Genes: WP_012845680.1
2. D-Xylulose-5-phosphate:formaldehyde glycolaldehydetransferase
   formaldehyde + D-xylulose 5-phosphate(2-) <=> glycerone + Glyceraldehyde 3-phosphate  (cytoplasm)
   Genes: WP_012845680.1
Subsystem: Methane metabolism

1. glutamyl-tRNA reductase, EC 1.2.1.70
   L-Glutamyl-tRNA(Glu) + H+ + NADPH => L-Glutamate 1-semialdehyde + NADP+ + tRNA (Glu)  (cytoplasm)
2. Glutamyl-tRNA synthetase, EC 6.1.1.17
   ATP + L-glutamate + tRNA (Glu) => AMP + L-Glutamyl-tRNA(Glu) + Diphosphate  (cytoplasm)
   Genes: FI9785_RS01710
Subsystem: tRNA Charging

1. geranial:NAD+ oxidoreductase
   H2O + NAD+ + trans-Citral <=> Geranic acid + 2 H+ + NADH  (cytoplasm)
   Genes: FI9785_RS04730 or WP_012846215.1
Subsystem: Geraniol degradation

1. Histidine Decarboxylase, EC 4.1.1.22, 4.1.1.28
   H+ + L-histidine => CO2 + Histamine  (cytoplasm)
   Genes: WP_012846096.1 or FI9785_RS04150
2. N-Formyl-L-aspartate amidohydrolase
   H2O + N-Formyl-L-aspartate <=> L-aspartate + Formate  (cytoplasm)
   Genes: FI9785_RS04145 or FI9785_RS06795
Subsystem: Histidine metabolism

1. Beta-Galactosidase, EC 3.2.1.23
   gibberellin A1(1-) + H2O => GA2 + D-Galactose  (cytoplasm)
   Genes: WP_012845837.1 or FI9785_RS02605 or FI9785_RS02610
Subsystem: Glycosphingolipid metabolism

1. Propanoyl Coenzyme A C-Acyltransferase cytosolic
   3a,7a-Dihydroxy-5b-24-oxocholestanoyl-CoA + CoA => chenodeoxycholoyl coenzyme a + Propanoyl-CoA  (cytoplasm)
   Genes: FI9785_RS04565
2. Alcohol Dehydrogenase Bile Acid Biosynthesis
   NAD+ + 5beta-cholestane-3alpha,7alpha,26-triol <=> H+ + NADH + 3alpha,7alpha-dihydroxy-5beta-cholestan-26-al  (cytoplasm)
   Genes: FI9785_RS07120 or FI9785_RS04805 or WP_012846230.1
Subsystem: Bile acid synthesis

1. ATP:1D-Myo-Inositol-1, 3, 4, 6-Tetrakisphosphate 5-Phosphotransferase, EC 2.7.1.140
   ATP + myo-inositol 1,3,4,6-tetrakisphosphate(8-) => ADP + H+ + myo-inositol 1,3,4,5,6-pentakisphosphate(10-)  (cytoplasm)
   Genes: FI9785_RS00790 or FI9785_RS00720
Subsystem: Inositol phosphate metabolism

1. isochorismatase, EC 3.3.2.1
   H2O + Isochorismate => 2,3-Dihydro-2,3-dihydroxybenzoate + Pyruvate  (cytoplasm)
   Genes: WP_012846552.1 or WP_012846095.1
Subsystem: Biosynthesis of siderophore group nonribosomal peptides

1. 3-deoxy-manno-octulosonate cytidylyltransferase, EC 2.7.7.38
   CTP + 3-Deoxy-D-manno-2-octulosonate => CMP-3-deoxy-D-manno-octulosonate + Diphosphate  (cytoplasm)
   Genes: FI9785_RS03395 or WP_012845958.1
Subsystem: Lipopolysaccharide biosynthesis

1. L-Gulono-1,4-lactone lactonohydrolase
   L-gulono-1,4-lactone + H2O <=> L-gulonate + H+  (cytoplasm)
   Genes: WP_012845628.1
Subsystem: Ascorbate and aldarate metabolism

1. [Protein]-L-serine epimerase
   Protein serine <=> [Protein]-D-serine  (cytoplasm)
   Genes: WP_012845735.1 or FI9785_RS02100
2. ATP:protein-L-histidine N(pi)-phosphotransferase
   ATP + Protein histidine => ADP + H+ + Protein N-pros-phosphohistidine  (cytoplasm)
   Genes: FI9785_RS05870 or WP_012845739.1 or WP_012846407.1 or FI9785_RS02120
Subsystem: Histone phosphorylation

1. cis-2-Methyl-5-isopropylhexa-2,5-dienal dehydrogenase
   cis-2-Methyl-5-isopropylhexa-2,5-dienal + H2O + NAD+ <=> cis-2-Methyl-5-isopropylhexa-2,5-dienoic acid + 2 H+ + NADH  (cytoplasm)
   Genes: FI9785_RS04730 or WP_012846215.1
2. trans-2-Methyl-5-isopropylhexa-2,5-dienal dehydrogenase
   H2O + NAD+ + trans-2-Methyl-5-isopropylhexa-2,5-dienal <=> 2 H+ + NADH + trans-2-Methyl-5-isopropylhexa-2,5-dienoic acid  (cytoplasm)
   Genes: WP_012846215.1 or FI9785_RS04730
Subsystem: Limonene and pinene degradation

1. Oxaloacetate Decarboxylase, EC 1.1.1.38, 1.1.1.40, 4.1.1.-, 4.1.1.3
   H+ + Oxaloacetate => CO2 + Pyruvate  (cytoplasm)
   Genes: WP_012846137.1 or FI9785_RS04370
2. ATP:(R)-Glycerate 3-Phosphotransferase Ec:2.7.1.31
   ATP + D-glycerate => 3-Phospho-D-glycerate + ADP + H+  (cytoplasm)
   Genes: FI9785_RS04180 or WP_012846102.1 or FI9785_RS03045
Subsystem: Unassigned

1. (Z)-phenylacetaldehyde-oxime hydro-lyase
   (Z)-Phenylacetaldehyde oxime <=> Benzyl cyanide + H2O  (cytoplasm)
   Genes: FI9785_RS01300 or WP_012845627.1
Subsystem: Cyanoamino acid metabolism

1. Inorganic Diphosphatase, EC 3.6.1.1
   H2O + Diphosphate => H+ + 2 phosphate  (cytoplasm)
   Genes: FI9785_RS04540 or WP_012846169.1
Subsystem: Oxidative phosphorylation

1. S-Adenosyl-L-methionine:unsaturated-phospholipid methyltransferase
   S-Adenosyl-L-methionine + Phospholipid olefinic fatty acid <=> S-Adenosyl-L-homocysteine + H+ + Phospholipid methylene fatty acid  (cytoplasm)
   Genes: FI9785_RS00255
Subsystem: Isoquinoline alkaloid biosynthesis

1. Se-Adenosylselenohomocysteine Hydrolase, EC 3.3.1.1
   H2O + Se-Adenosylselenohomocysteine => Adenosine + Selenohomocysteine  (cytoplasm)
   Genes: WP_012846552.1 or WP_012846095.1
Subsystem: Selenoamino acid metabolism

1. hydrogen peroxide reductase (thioredoxin), EC 1.11.1.7
   Hydrogen peroxide + Reduced thioredoxin => 2 H2O + Oxidized thioredoxin  (cytoplasm)
   Genes: FI9785_RS02090
Subsystem: ROS detoxification

1. ATP:Pantothenate 4-Phosphotransferase, EC 2.7.1.33
   N-[(R)-pantothenoyl]-L-cysteinate + ATP <=> N-((R)-4-Phosphopantothenoyl)-L-cysteine + ADP + H+  (cytoplasm)
   Genes: FI9785_RS07570
Subsystem: CoA catabolism